S86_minglc_871_04-11-2021 (andreas-wagner-uzh/community-assembly-2022): Phenylpropanoid biosynthesis
Organism: an organism or community that the file does not name
4 reactions.
The model file names no subsystems; reactions are grouped by the subsystem or pathway that their identifiers have in BiGG, VMH, KEGG or MetaCyc, so a group may be only a fragment of its pathway.

1. 4-Coumaroyl-CoA:shikimate O-(hydroxycinnamoyl)transferase (R02416)
   4-Coumaroyl-CoA + skm => CoA + 4-Coumaroylshikimate  (cytosol)

2. trans-Cinnamate:CoA ligase (AMP-forming) (R02255)
   ATP + CoA + cinnm => PPi + AMP + Cinnamoyl-CoA  (cytosol)

3. S-Adenosyl-L-methionine:3,4-dihydroxy-trans-cinnamate (R03366)
   S-Adenosyl-L-methionine + Caffeate => S-Adenosyl-homocysteine + Ferulate  (cytosol)

4. 2-Aminomuconate aminohydrolase (R02220)
   NADPH + H+ + Sinapoyl-CoA => NADP + CoA + Sinapaldehyde  (cytosol)